1261060.4 (emmamglass/bacterialvaginosis_interactions): Glycerophospholipid metabolism
Organism: Gardnerella vaginalis JCP7672
7 reactions and 6 genes.
The model file names no subsystems; reactions are grouped by the subsystem or pathway that their identifiers have in BiGG, VMH, KEGG or MetaCyc, so a group may be only a fragment of its pathway.
Identifiers like gvh:HMPREF9231_1244 are KEGG genes, often of other species, which seem to stand in for this genome's matching genes.

- Glycerol-3-phosphate + NAD <=> Glycerone-phosphate + NADH + H+ in the cytosol. 1.1.1.8-RXN (EC 1.1.1.94), encoded by gvh:HMPREF9231_1244.
- NADP + Glycerol-3-phosphate <=> NADPH + H+ + Glycerone-phosphate in the cytosol. Glycerol-3-Phosphate Dehydrogenase (Nad(P)+)-(Nadp) (EC 1.1.1.94), encoded by gvh:HMPREF9231_1244.
- CTP + 1,2-diacyl-sn-glycerol 3-phosphate <=> PPi + CDP-diacylglycerol in the cytosol. CTP:phosphatidate cytidyltransferase (EC 2.7.7.41), encoded by gvg:HMPREF0421_20811.
- CDP-diacylglycerol + Glycerol-3-phosphate <=> Phosphatidylglycerophosphate + CMP + H+ in the cytosol. CDPdiacylglycerol:sn-glycerol-3-phosphate 3-phosphatidyltransferase (EC 2.7.8.5), encoded by gvg:HMPREF0421_20870 or gvg:HMPREF0421_20860.
- Phosphatidylglycerol + CDP-diacylglycerol <=> Cardiolipin + CMP + H+ in the cytosol. Cdp-Diacylglycerol:Phosphatidylglycerol 3-Phosphatidyltransferase (EC 2.7.8.-), encoded by gvg:HMPREF0421_20814.
- ps_BS + H+ <=> Phosphatidylethanolamine + CO2 in the cytosol. Phsophatidyl-L-serine carboxy-lyase (EC 4.1.1.65), encoded by tts:Ththe16_1193.
- CTP + Glycerol-3-phosphate <=> CDPglycerol + PPi in the cytosol. CTP:sn-glycerol-3-phosphate cytidylyltransferase (EC 2.7.7.39), no gene assigned.